One subsystem of S92_minglc_871_04-11-2021 (andreas-wagner-uzh/community-assembly-2022), a genome-scale metabolic model of an organism or community that the file does not name: 4 reactions.
The model file names no subsystems; reactions are grouped by the subsystem or pathway that their identifiers have in BiGG, VMH, KEGG or MetaCyc, so a group may be only a fragment of its pathway.

- H2O + 6-O-phosphonato-alpha-D-glucopyranose => Phosphate + ALPHA-D-GLUCOSE in the cytosol. alpha-D-Glucose 6-phosphate phosphohydrolase, no gene assigned.
- 6-O-phosphonato-alpha-D-glucopyranose <=> beta-D-Glucose 6-phosphate in the cytosol. alpha-D-Glucose 6-phosphate ketol-isomerase, no gene assigned.
- Pyruvate + TPP => CO2 + 2-Hydroxyethyl-ThPP in the cytosol. pyruvate:thiamin diphosphate acetaldehydetransferase, no gene assigned.
- 1,6-di-O-phosphonato-beta-D-fructofuranose <=> Glycerone-phosphate + Glyceraldehyde3-phosphate in the cytosol. 1,6-Diphosphofructose aldolase, no gene assigned.

Subsystem: Glycolysis / Gluconeogenesis